A KEGG organism pathway
Organism: Paenibacillus barcinonensis (Prokaryotes > Bacteria > Bacilli > Paenibacillus) (part 1 of 2)
Genes are placed on KEGG's reference pathway by orthology. The organism may not use every step.

## Reaction sequence 1
1. beta-D-Glucose 6-phosphate <=> D-Glucono-1,5-lactone 6-phosphate. beta-D-Glucose 6-phosphate + NADP+ <=> D-Glucono-1,5-lactone 6-phosphate + NADPH + H+ (R02736, EC 1.1.1.363, 1.1.1.49). Catalysed by glucose-6-phosphate 1-dehydrogenase: HUB98_04350, HUB98_12045, HUB98_12310. Alternatively: beta-D-Glucose 6-phosphate + NAD+ <=> D-Glucono-1,5-lactone 6-phosphate + NADH + H+ (R10907, EC 1.1.1.363). Catalysed by glucose-6-phosphate 1-dehydrogenase: HUB98_04350, HUB98_12045, HUB98_12310.
2. D-Glucono-1,5-lactone 6-phosphate <=> 6-Phospho-D-gluconate. D-Glucono-1,5-lactone 6-phosphate + H2O <=> 6-Phospho-D-gluconate (R02035, EC 3.1.1.31). Catalysed by 6-phosphogluconolactonase: HUB98_29025.
3. 6-Phospho-D-gluconate <=> D-Ribulose 5-phosphate. 6-Phospho-D-gluconate + NADP+ <=> D-Ribulose 5-phosphate + CO2 + NADPH + H+ (R01528, EC 1.1.1.44). Catalysed by 6-phosphogluconate dehydrogenase: gndA (HUB98_04340), gndA (HUB98_07715), gnd (HUB98_12040). Alternatively: 6-Phospho-D-gluconate + NAD+ <=> D-Ribulose 5-phosphate + CO2 + NADH + H+ (R10221, EC 1.1.1.343). Catalysed by 6-phosphogluconate dehydrogenase: gndA, gnd.
4. D-Ribulose 5-phosphate <=> D-Xylulose 5-phosphate (R01529, EC 5.1.3.1). Catalysed by ribulose-phosphate 3-epimerase: HUB98_07460.
5. From the product of step 3: D-Ribulose 5-phosphate <=> D-Ribose 5-phosphate. D-Ribose 5-phosphate <=> D-Ribulose 5-phosphate (R01056, EC 5.3.1.6). Catalysed by ribose 5-phosphate isomerase A: rpiA (HUB98_27585).
6. D-Ribose 5-phosphate + D-Xylulose 5-phosphate <=> Sedoheptulose 7-phosphate + D-Glyceraldehyde 3-phosphate. Sedoheptulose 7-phosphate + D-Glyceraldehyde 3-phosphate <=> D-Ribose 5-phosphate + D-Xylulose 5-phosphate (R01641, EC 2.2.1.1). Catalysed by transketolase: tkt (HUB98_23770).
7. Sedoheptulose 7-phosphate + D-Glyceraldehyde 3-phosphate <=> D-Erythrose 4-phosphate + D-Fructose 6-phosphate (R08575, EC 2.2.1.2). Catalysed by transaldolase: fsa (HUB98_04345).
8. D-Erythrose 4-phosphate + D-Xylulose 5-phosphate <=> D-Fructose 6-phosphate + D-Glyceraldehyde 3-phosphate. D-Fructose 6-phosphate + D-Glyceraldehyde 3-phosphate <=> D-Erythrose 4-phosphate + D-Xylulose 5-phosphate (R01067, EC 2.2.1.1). Catalysed by transketolase: tkt.
9. D-Fructose 6-phosphate <=> alpha-D-Glucose 6-phosphate. alpha-D-Glucose 6-phosphate <=> D-Fructose 6-phosphate (R13199, EC 5.3.1.9). Catalysed by glucose-6-phosphate isomerase: HUB98_23780.
10. alpha-D-Glucose 6-phosphate <=> beta-D-Glucose 6-phosphate (R02739, EC 5.3.1.9). Catalysed by glucose-6-phosphate isomerase: HUB98_23780.

## Reaction sequence 2
1. D-Galacturonate <=> D-Tagaturonate (R01983, EC 5.3.1.12). Catalysed by glucuronate isomerase: uxaC (HUB98_15205).
2. D-Tagaturonate <=> D-Altronate. D-Altronate + NAD+ <=> D-Tagaturonate + NADH + H+ (R02555, EC 1.1.1.58). Catalysed by tagaturonate reductase: HUB98_27645.
3. D-Altronate <=> 2-Dehydro-3-deoxy-D-gluconate. D-Altronate <=> 2-Dehydro-3-deoxy-D-gluconate + H2O (R01540, EC 4.2.1.7). Catalysed by altronate hydrolase: HUB98_27650.
4. 2-Dehydro-3-deoxy-D-gluconate <=> 2-Dehydro-3-deoxy-6-phospho-D-gluconate. ATP + 2-Dehydro-3-deoxy-D-gluconate <=> ADP + 2-Dehydro-3-deoxy-6-phospho-D-gluconate (R01541, EC 2.7.1.45). Catalysed by 2-dehydro-3-deoxygluconokinase: HUB98_10465.
5. 2-Dehydro-3-deoxy-6-phospho-D-gluconate <=> Pyruvate + D-Glyceraldehyde 3-phosphate. 2-Dehydro-3-deoxy-6-phospho-D-gluconate <=> D-Glyceraldehyde 3-phosphate + Pyruvate (R05605, EC 4.1.2.14). Catalysed by 2-dehydro-3-deoxyphosphogluconate aldolase / (4S)-4-hydroxy-2-oxoglutarate aldolase: HUB98_10460, HUB98_12780, HUB98_15980.

## Reaction sequence 3
1. D-Ribulose 5-phosphate + Formaldehyde <=> D-arabino-Hex-3-ulose 6-phosphate (R05338, EC 4.1.2.43). Catalysed by 3-hexulose-6-phosphate synthase: hxlA (HUB98_29030).
2. D-arabino-Hex-3-ulose 6-phosphate <=> D-Fructose 6-phosphate (R05339, EC 5.3.1.27). Catalysed by 6-phospho-3-hexuloisomerase: hxlB (HUB98_29035).
3. D-Fructose 6-phosphate <=> D-Fructose 1,6-bisphosphate. ATP + D-Fructose 6-phosphate <=> ADP + D-Fructose 1,6-bisphosphate (R00756, EC 2.7.1.11). Catalysed by 6-phosphofructokinase 1: pfkA (HUB98_27065).
4. D-Fructose 1,6-bisphosphate <=> D-Glyceraldehyde 3-phosphate. D-Fructose 1,6-bisphosphate <=> Glycerone phosphate + D-Glyceraldehyde 3-phosphate (R01068, EC 4.1.2.13). Catalysed by fructose-bisphosphate aldolase, class II: fba (HUB98_17680).

## Reaction sequence 4
1. Acetyl-CoA <=> Acetyl phosphate. Acetyl-CoA + Orthophosphate <=> CoA + Acetyl phosphate (R00230, EC 2.3.1.8). Catalysed by putative phosphotransacetylase: HUB98_28375.
2. Acetyl phosphate <=> Acetate. ATP + Acetate <=> ADP + Acetyl phosphate (R00315, EC 2.7.2.1). Catalysed by acetate kinase: HUB98_04755.

## Reaction sequence 5
1. Phosphoenolpyruvate + CO2 <=> Oxaloacetate. Orthophosphate + Oxaloacetate <=> H2O + Phosphoenolpyruvate + CO2 (R00345, EC 4.1.1.31). Catalysed by phosphoenolpyruvate carboxylase: ppc (HUB98_13280).
2. Oxaloacetate <=> (S)-Malate. (S)-Malate + NAD+ <=> Oxaloacetate + NADH + H+ (R00342, EC 1.1.1.37). Catalysed by malate dehydrogenase: mdh (HUB98_26620).

## Reaction sequence 6 (genes listed for only part of it)
1. CO2 + D-Ribulose 1,5-bisphosphate <=> 3-Phospho-D-glycerate. Reaction R00024. No gene is listed for this step.
2. 3-Phospho-D-glycerate <=> 3-Phospho-D-glyceroyl phosphate. ATP + 3-Phospho-D-glycerate <=> ADP + 3-Phospho-D-glyceroyl phosphate (R01512, EC 2.7.2.3). Catalysed by phosphoglycerate kinase: HUB98_17980.
3. 3-Phospho-D-glyceroyl phosphate <=> D-Glyceraldehyde 3-phosphate. D-Glyceraldehyde 3-phosphate + Orthophosphate + NAD+ <=> 3-Phospho-D-glyceroyl phosphate + NADH + H+ (R01061, EC 1.2.1.12). Catalysed by glyceraldehyde 3-phosphate dehydrogenase (phosphorylating): gap (HUB98_17975).
4. D-Glyceraldehyde 3-phosphate <=> Glycerone phosphate (R01015, EC 5.3.1.1). Catalysed by triosephosphate isomerase (TIM): HUB98_17985.
5. D-Glyceraldehyde 3-phosphate + Glycerone phosphate <=> D-Fructose 1,6-bisphosphate. Reaction R01068 (fba), as in step 4 of reaction sequence 3.
6. D-Fructose 1,6-bisphosphate <=> D-Fructose 6-phosphate. D-Fructose 1,6-bisphosphate + H2O <=> D-Fructose 6-phosphate + Orthophosphate (R00762, EC 3.1.3.11). Catalysed by fructose-1,6-bisphosphatase II: glpX (HUB98_02950).
7. D-Fructose 6-phosphate + D-Glyceraldehyde 3-phosphate <=> D-Erythrose 4-phosphate + D-Xylulose 5-phosphate. Reaction R01067 (tkt), as in step 8 of reaction sequence 1.
8. D-Erythrose 4-phosphate + Glycerone phosphate <=> Sedoheptulose 1,7-bisphosphate. Sedoheptulose 1,7-bisphosphate <=> Glycerone phosphate + D-Erythrose 4-phosphate (R01829, EC 4.1.2.13). Catalysed by fructose-bisphosphate aldolase, class II: fba.
9. From the product of step 7: D-Erythrose 4-phosphate + D-Fructose 6-phosphate <=> Sedoheptulose 7-phosphate + D-Glyceraldehyde 3-phosphate. Reaction R08575 (fsa), as in step 7 of reaction sequence 1.
10. From the product of step 8: Sedoheptulose 1,7-bisphosphate <=> Sedoheptulose 7-phosphate. Reaction R01845. No gene is listed for this step.
11. Sedoheptulose 7-phosphate + D-Glyceraldehyde 3-phosphate <=> D-Ribose 5-phosphate + D-Xylulose 5-phosphate. Reaction R01641 (tkt), as in step 6 of reaction sequence 1.
12. D-Ribose 5-phosphate <=> D-Ribulose 5-phosphate. Reaction R01056 (rpiA), as in step 5 of reaction sequence 1.
13. From the product of step 11: D-Xylulose 5-phosphate <=> D-Ribulose 5-phosphate. Reaction R01529 (HUB98_07460), as in step 4 of reaction sequence 1.
14. D-Ribulose 5-phosphate <=> D-Ribulose 1,5-bisphosphate. Reaction R01523. No gene is listed for this step.

## Reaction sequence 7 (genes listed for only part of it)
1. Acetyl-CoA <=> Pyruvate. 2 Reduced ferredoxin + Acetyl-CoA + CO2 + 2 H+ <=> 2 Oxidized ferredoxin + Pyruvate + CoA (R01196, EC 1.2.7.1). Catalysed by pyruvate ferredoxin oxidoreductase gamma subunit: HUB98_03905.
2. Pyruvate <=> Phosphoenolpyruvate. ATP + Pyruvate + Orthophosphate <=> AMP + Phosphoenolpyruvate + Diphosphate (R00206, EC 2.7.9.1). Catalysed by pyruvate, orthophosphate dikinase: HUB98_29130.
3. Phosphoenolpyruvate <=> Oxaloacetate. Reaction R00345 (ppc), as in step 1 of reaction sequence 5.
4. Oxaloacetate <=> (S)-Malate. Reaction R00342 (mdh), as in step 2 of reaction sequence 5.
5. (S)-Malate <=> Fumarate. (S)-Malate <=> Fumarate + H2O (R01082, EC 4.2.1.2). Catalysed by fumarate hydratase, class II: fumC (HUB98_03030).
6. Fumarate <=> Succinate. Quinone + Succinate <=> Hydroquinone + Fumarate (R02164, EC 1.3.5.1). Catalysed by succinate dehydrogenase flavoprotein subunit: sdhA (HUB98_11615); succinate dehydrogenase iron-sulfur subunit: sdhB (HUB98_11610); succinate dehydrogenase cytochrome b subunit: HUB98_11620.
7. Succinate <=> Succinyl-CoA. ATP + Succinate + CoA <=> ADP + Orthophosphate + Succinyl-CoA (R00405, EC 6.2.1.5). Catalysed by succinyl-CoA synthetase alpha subunit: sucD (HUB98_27915); succinyl-CoA synthetase beta subunit: sucC (HUB98_27910).
8. Succinyl-CoA <=> 2-Oxoglutarate. Reaction R01197. No gene is listed for this step.
9. 2-Oxoglutarate <=> Isocitrate. Isocitrate + NADP+ <=> 2-Oxoglutarate + CO2 + NADPH + H+ (R00267, EC 1.1.1.42). Catalysed by isocitrate dehydrogenase: icd (HUB98_26615).
10. Isocitrate <=> cis-Aconitate. Isocitrate <=> cis-Aconitate + H2O (R01900, EC 4.2.1.3). Catalysed by aconitate hydratase: acnA (HUB98_20630).
11. cis-Aconitate <=> Citrate. Citrate <=> cis-Aconitate + H2O (R01325, EC 4.2.1.3). Catalysed by aconitate hydratase: acnA.
12. Citrate <=> (3S)-Citryl-CoA. Reaction R01322. No gene is listed for this step.
13. (3S)-Citryl-CoA <=> Oxaloacetate + Acetyl-CoA. Reaction R00354. No gene is listed for this step.

## Reaction sequence 8 (genes listed for only part of it)
1. Oxaloacetate + Propanoyl-CoA <=> 2-Methylcitrate. 2-Methylcitrate + CoA <=> Propanoyl-CoA + Oxaloacetate + H2O (R00931, EC 2.3.3.5). Catalysed by 2-methylcitrate synthase: citZ (HUB98_26610).
2. 2-Methylcitrate <=> 2-Methyl-trans-aconitate. Reaction R11263. No gene is listed for this step.
3. 2-Methyl-trans-aconitate <=> (Z)-But-2-ene-1,2,3-tricarboxylate. Reaction R11264. No gene is listed for this step.
4. (Z)-But-2-ene-1,2,3-tricarboxylate <=> (2S,3R)-3-Hydroxybutane-1,2,3-tricarboxylate. (2S,3R)-3-Hydroxybutane-1,2,3-tricarboxylate <=> (Z)-But-2-ene-1,2,3-tricarboxylate + H2O (R04425, EC 4.2.1.99). Catalysed by aconitate hydratase A / 2-methylisocitrate dehydratase: acnA.
5. (2S,3R)-3-Hydroxybutane-1,2,3-tricarboxylate <=> Succinate. Reaction R00409. No gene is listed for this step.
6. Succinate <=> Fumarate. Reaction R02164 (sdhA, sdhB, HUB98_11620), as in step 6 of reaction sequence 7.
7. Fumarate <=> (S)-Malate. Reaction R01082 (fumC), as in step 5 of reaction sequence 7.
8. (S)-Malate <=> Oxaloacetate. Reaction R00342 (mdh), as in step 2 of reaction sequence 5. Alternatively: (S)-Malate + Quinone <=> Oxaloacetate + Hydroquinone (R00361, EC 1.1.5.4). Catalysed by malate dehydrogenase (quinone): HUB98_16480.

## Reaction sequence 9
1. Sulfate <=> Adenylyl sulfate. ATP + Sulfate <=> Diphosphate + Adenylyl sulfate (R00529, EC 2.7.7.4). Catalysed by sulfate adenylyltransferase: sat (HUB98_13505).
2. Adenylyl sulfate <=> 3'-Phosphoadenylyl sulfate. ATP + Adenylyl sulfate <=> ADP + 3'-Phosphoadenylyl sulfate (R00509, EC 2.7.1.25). Catalysed by adenylylsulfate kinase: cysC (HUB98_19360), cysC (HUB98_25675).
3. 3'-Phosphoadenylyl sulfate <=> Sulfite. Thioredoxin + 3'-Phosphoadenylyl sulfate <=> Thioredoxin disulfide + Sulfite + Adenosine 3',5'-bisphosphate (R02021, EC 1.8.4.8). Catalysed by phosphoadenosine phosphosulfate reductase: HUB98_13510.
4. Sulfite <=> Hydrogen sulfide. Hydrogen sulfide + 3 NADP+ + 3 H2O <=> Sulfite + 3 NADPH + 3 H+ (R00858, EC 1.8.1.2). Catalysed by sulfite reductase (NADPH) hemoprotein beta-component: cysI (HUB98_00535).

## Reaction sequence 10 (genes listed for only part of it)
1. L-Aspartate <=> 4-Phospho-L-aspartate. ATP + L-Aspartate <=> ADP + 4-Phospho-L-aspartate (R00480, EC 2.7.2.4). Catalysed by aspartate kinase: HUB98_06885, dapG (HUB98_28260).
2. 4-Phospho-L-aspartate <=> L-Aspartate 4-semialdehyde. L-Aspartate 4-semialdehyde + Orthophosphate + NADP+ <=> 4-Phospho-L-aspartate + NADPH + H+ (R02291, EC 1.2.1.11). Catalysed by aspartate-semialdehyde dehydrogenase: asd (HUB98_00695).
3. L-Aspartate 4-semialdehyde <=> L-2,4-Diaminobutanoate. L-Glutamate + L-Aspartate 4-semialdehyde <=> 2-Oxoglutarate + L-2,4-Diaminobutanoate (R06977, EC 2.6.1.76). Catalysed by diaminobutyrate-2-oxoglutarate transaminase: ectB (HUB98_13240), HUB98_21815.
4. L-2,4-Diaminobutanoate <=> N(gamma)-Acetyldiaminobutyrate. Reaction R06978. No gene is listed for this step.
5. N(gamma)-Acetyldiaminobutyrate <=> Ectoine. Reaction R06979. No gene is listed for this step.

## Reaction sequence 11 (genes listed for only part of it)
1. Nitrate <=> Nitrite. Reaction R00791 or R00794 or R00796 or R00798. No gene is listed for this step.
2. Nitrite <=> Ammonia. Ammonia + 3 NAD+ + 2 H2O <=> Nitrite + 3 NADH + 3 H+ (R00787, EC 1.7.1.4). Catalysed by nitrite reductase [NAD(P)H] small subunit: nirD (HUB98_08780); nitrite reductase [NAD(P)H] large subunit: HUB98_08775. Alternatively: Ammonia + 3 NADP+ + 2 H2O <=> Nitrite + 3 NADPH + 3 H+ (R00789, EC 1.7.1.4). Catalysed by nitrite reductase [NAD(P)H] small subunit: nirD; nitrite reductase [NAD(P)H] large subunit: HUB98_08775.

## Further reactions
  Acetyl-CoA <=> Malonyl-CoA. ATP + Acetyl-CoA + HCO3- <=> ADP + Orthophosphate + Malonyl-CoA (R00742, EC 6.4.1.2). Catalysed by acetyl-CoA carboxylase, biotin carboxylase subunit: accC (HUB98_06835); acetyl-CoA carboxylase carboxyl transferase subunit alpha: HUB98_25965; acetyl-CoA carboxylase carboxyl transferase subunit beta: HUB98_25960; acetyl-CoA carboxylase biotin carboxyl carrier protein: accB (HUB98_06840).
  Propenoyl-CoA <=> Propanoyl-CoA. Propanoyl-CoA + NADP+ <=> Propenoyl-CoA + NADPH + H+ (R00919, EC 1.3.1.-). Catalysed by acrylyl-CoA reductase (NADPH): HUB98_28415.
  Catechol <=> 2-Hydroxymuconate semialdehyde. Catechol + Oxygen <=> 2-Hydroxymuconate semialdehyde (R00816, EC 1.13.11.2). Catalysed by catechol 2,3-dioxygenase: HUB98_23300.
  2-Hydroxymuconate <=> gamma-Oxalocrotonate (R03966, EC 5.3.2.6). Catalysed by 4-oxalocrotonate tautomerase: HUB98_15860.
  4-Hydroxy-2-oxopentanoate <=> Pyruvate + Acetaldehyde. Acetaldehyde + Pyruvate <=> 4-Hydroxy-2-oxopentanoate (R00750, EC 4.1.3.39). Catalysed by 4-hydroxy 2-oxovalerate aldolase: HUB98_25245.
  Acetaldehyde <=> Acetyl-CoA. Acetaldehyde + CoA + NAD+ <=> Acetyl-CoA + NADH + H+ (R00228, EC 1.2.1.10). Catalysed by acetaldehyde dehydrogenase / alcohol dehydrogenase: adhE (HUB98_06995).
  4-Methylcatechol <=> 2-Hydroxy-5-methyl-cis,cis-muconic semialdehyde. 4-Methylcatechol + Oxygen <=> 2-Hydroxy-5-methyl-cis,cis-muconic semialdehyde (R05295, EC 1.13.11.2). Catalysed by catechol 2,3-dioxygenase: HUB98_23300.
  2-Hydroxy-5-methyl-cis,cis-muconate <=> 2-Oxo-5-methyl-cis-muconate (R05389, EC 5.3.2.6). Catalysed by 4-oxalocrotonate tautomerase: HUB98_15860.
  Oxaloacetate + Acetyl-CoA <=> Citrate. Citrate + CoA <=> Acetyl-CoA + H2O + Oxaloacetate (R00351, EC 2.3.3.1, 2.3.3.5). Catalysed by citrate synthase: citZ.
  Isocitrate <=> Oxalosuccinate. Isocitrate + NADP+ <=> Oxalosuccinate + NADPH + H+ (R01899, EC 1.1.1.42). Catalysed by isocitrate dehydrogenase: icd.
  Oxalosuccinate <=> 2-Oxoglutarate. Oxalosuccinate <=> 2-Oxoglutarate + CO2 (R00268, EC 1.1.1.42). Catalysed by isocitrate dehydrogenase: icd.
  2-Oxoglutarate <=> L-Glutamate. L-Glutamate + NADP+ + H2O <=> 2-Oxoglutarate + Ammonia + NADPH + H+ (R00248, EC 1.4.1.13, 1.4.1.4). Catalysed by glutamate dehydrogenase (NADP+): gdhA (HUB98_09780); glutamate synthase (NADPH) large chain: gltB (HUB98_23140); glutamate synthase (NADPH) small chain: HUB98_03390.
  Glycine <=> L-Serine. 5,10-Methylenetetrahydrofolate + Glycine + H2O <=> Tetrahydrofolate + L-Serine (R00945, EC 2.1.2.1). Catalysed by glycine hydroxymethyltransferase: HUB98_14425.
  2-Phospho-D-glycerate <=> Phosphoenolpyruvate. 2-Phospho-D-glycerate <=> Phosphoenolpyruvate + H2O (R00658, EC 4.2.1.11). Catalysed by enolase 1/2/3: eno (HUB98_17995).
  (3S)-3-Hydroxyadipyl-CoA <=> 3-Oxoadipyl-CoA. (3S)-3-Hydroxyadipyl-CoA + NAD+ <=> 3-Oxoadipyl-CoA + NADH + H+ (R06941, EC 1.1.1.157). Catalysed by 3-hydroxybutyryl-CoA dehydrogenase: HUB98_04760, HUB98_08835.
  Acetate <=> Acetyl-CoA. ATP + Acetate + CoA <=> AMP + Diphosphate + Acetyl-CoA (R00235, EC 6.2.1.1). Catalysed by acetyl-CoA synthetase: HUB98_00470, acsA (HUB98_07650).
  10-Formyltetrahydrofolate <=> 5,10-Methenyltetrahydrofolate. 5,10-Methenyltetrahydrofolate + H2O <=> 10-Formyltetrahydrofolate + H+ (R01655, EC 3.5.4.9). Catalysed by methylenetetrahydrofolate dehydrogenase (NADP+) / methenyltetrahydrofolate cyclohydrolase: folD (HUB98_06810).
  5,10-Methenyltetrahydrofolate <=> 5,10-Methylenetetrahydrofolate. 5,10-Methylenetetrahydrofolate + NADP+ <=> 5,10-Methenyltetrahydrofolate + NADPH (R01220, EC 1.5.1.5). Catalysed by methylenetetrahydrofolate dehydrogenase (NADP+) / methenyltetrahydrofolate cyclohydrolase: folD.
  5,10-Methylenetetrahydrofolate <=> 5-Methyltetrahydrofolate. 5-Methyltetrahydrofolate + NAD+ <=> 5,10-Methylenetetrahydrofolate + NADH + H+ (R07168, EC 1.5.1.54). Catalysed by methionine synthase / methylenetetrahydrofolate reductase (NADH): HUB98_07530.
  (2R)-3-Sulfolactate <=> 3-Sulfopyruvate. (2R)-3-Sulfolactate + NAD+ <=> 3-Sulfopyruvate + NADH + H+ (R07136, EC 1.1.1.37). Catalysed by malate dehydrogenase: mdh.
  L-Xylulose 5-phosphate <=> L-Ribulose 5-phosphate. L-Ribulose 5-phosphate <=> L-Xylulose 5-phosphate (R03244, EC 5.1.3.22). Catalysed by L-ribulose-5-phosphate 3-epimerase: HUB98_02520, HUB98_18295.
  L-Ribulose 5-phosphate <=> D-Xylulose 5-phosphate (R05850, EC 5.1.3.4). Catalysed by L-ribulose-5-phosphate 4-epimerase: HUB98_16590.
  3-Oxopropanoate <=> Acetyl-CoA. 3-Oxopropanoate + CoA + NAD+ <=> Acetyl-CoA + CO2 + NADH + H+ (R00705, EC 1.2.1.18, 1.2.1.27). Catalysed by malonate-semialdehyde dehydrogenase (acetylating) / methylmalonate-semialdehyde dehydrogenase: HUB98_18635.
  3-Oxopropanoate <=> Acetyl-CoA. 3-Oxopropanoate + CoA + NADP+ <=> Acetyl-CoA + CO2 + NADPH + H+ (R00706, EC 1.2.1.18). Catalysed by malonate-semialdehyde dehydrogenase (acetylating) / methylmalonate-semialdehyde dehydrogenase: HUB98_18635.
  Glycerone <=> Glycerone phosphate. ATP + Glycerone <=> ADP + Glycerone phosphate (R01011, EC 2.7.1.29). Catalysed by triose/dihydroxyacetone kinase / FAD-AMP lyase (cyclizing): dhaK (HUB98_21675).
  Thiosulfate <=> Tetrathionate. 2 Thiosulfate + Decylubiquinone <=> Tetrathionate + Decylubiquinol (R07177, EC 1.8.5.2). Catalysed by thiosulfate dehydrogenase (quinone) large subunit: HUB98_21005.
  Acetaldehyde <=> Acetate. Acetaldehyde + NAD+ + H2O <=> Acetate + NADH + H+ (R00710, EC 1.2.1.3). Catalysed by aldehyde dehydrogenase (NAD+): HUB98_02765, HUB98_03615.
  Pyruvate <=> Phosphoenolpyruvate. ATP + Pyruvate <=> ADP + Phosphoenolpyruvate (R00200, EC 2.7.1.40). Catalysed by pyruvate kinase: pyk (HUB98_18695), pyk (HUB98_25970).
  Pyruvate <=> Acetyl-CoA. Pyruvate + CoA + NAD+ <=> Acetyl-CoA + CO2 + NADH + H+ (R00209, EC 1.2.1.104). Catalysed by pyruvate dehydrogenase E1 component subunit alpha: pdhA (HUB98_03420); pyruvate dehydrogenase E1 component subunit beta: HUB98_03415; dihydrolipoyl dehydrogenase: lpdA (HUB98_03405), lpdA (HUB98_06715); pyruvate dehydrogenase E2 component (dihydrolipoyllysine-residue acetyltransferase): HUB98_03410.
  Pyruvate <=> Acetyl-CoA. Acetyl-CoA + Formate <=> CoA + Pyruvate (R00212, EC 2.3.1.54). Catalysed by formate C-acetyltransferase: pflB (HUB98_06985).
  (S)-3-Hydroxybutanoyl-CoA <=> Acetoacetyl-CoA. (S)-3-Hydroxybutanoyl-CoA + NADP+ <=> Acetoacetyl-CoA + NADPH + H+ (R01976, EC 1.1.1.157). Catalysed by 3-hydroxybutyryl-CoA dehydrogenase: HUB98_04760, HUB98_08835.
  L-Glutamate <=> L-Glutamine. 2 L-Glutamate + NADP+ <=> L-Glutamine + 2-Oxoglutarate + NADPH + H+ (R00114, EC 1.4.1.13). Catalysed by glutamate synthase (NADPH) large chain: gltB; glutamate synthase (NADPH) small chain: HUB98_03390.
  2-Oxoglutarate <=> Succinyl-CoA. 2-Oxoglutarate + CoA + NAD+ <=> Succinyl-CoA + CO2 + NADH + H+ (R08549, EC 1.2.1.105). Catalysed by 2-oxoglutarate dehydrogenase E1 component: HUB98_25055; dihydrolipoyl dehydrogenase: lpdA; 2-oxoglutarate dehydrogenase E2 component (dihydrolipoamide succinyltransferase): odhB (HUB98_25060).

Name of this pathway: Microbial metabolism in diverse environments - Paenibacillus barcinonensis
KEGG pathway pbac01120
Class: Pathway map
